CoA synthesis in Staphylococcus aureus subsp aureus USA300 TCH959
Subsystem of AGORA2 Staphylococcus aureus subsp aureus USA300 TCH959, a genome-scale metabolic model of Staphylococcus aureus subsp aureus USA300 TCH959, version 2.01. It holds 10 reactions and 10 genes.

reaction | equation | compartment | EC | gene rule | PMID
acyl-carrier protein synthase | apoprotein + CoA -> acyl carrier protein + H+ + adenosine 3,5-bismonophosphate(4-) | cytosol | 2.7.8.7 | HMPREF0776_RS13845 | -
3-methyl-2-oxobutanoate hydroxymethyltransferase | 3-methyl-2-oxobutanoate + H2O + 5,10-Methylenetetrahydrofolate -> 2-Dehydropantoate + 5,6,7,8-Tetrahydrofolate | cytosol | 2.1.2.11 | HMPREF0776_RS09480 | -
2 dehydropantoate 2 reductase | 2-Dehydropantoate + H+ + NADPH <-> NADP+ + (R)-Pantoate | cytosol | 1.1.1.169 | HMPREF0776_RS13295 or (HMPREF0776_RS09485 or HMPREF0776_RS08715) | -
pantothenate synthase | beta-alanine + ATP + (R)-Pantoate -> AMP + H+ + (R)-Pantothenate + Diphosphate | cytosol | 6.3.2.1 | HMPREF0776_RS09475 | -
Pantothenate Kinase | ATP + (R)-Pantothenate -> D-4-Phosphopantothenate + ADP + H+ | cytosol | 2.7.1.33 | HMPREF0776_RS13540 | -
Phosphopantothenate-Cysteine Ligase | D-4-Phosphopantothenate + ATP + L-cysteine -> N-((R)-4-Phosphopantothenoyl)-L-cysteine + AMP + H+ + Diphosphate | cytosol | 6.3.2.-, 6.3.2.5 | HMPREF0776_RS03615 | -
Phosphopantothenoylcysteine Decarboxylase | N-((R)-4-Phosphopantothenoyl)-L-cysteine + H+ -> CO2 + Pantetheine 4-phosphate | cytosol | 4.1.1.36 | HMPREF0776_RS03615 and HMPREF0776_RS03615 | -
Phosphopantetheine Adenylyltransferase (Ec 2.7.7.3) | ATP + H+ + Pantetheine 4-phosphate -> Dephospho-CoA + Diphosphate | cytosol | - | HMPREF0776_RS03135 | -
Dephospho Coenzyme A Kinase | ATP + Dephospho-CoA -> ADP + CoA + H+ | cytosol | 2.7.1.24 | HMPREF0776_RS06175 | -
(R)-4-Phosphopantothenate:L-Cysteine Ligase Ec:6.3.2.5 | D-4-Phosphopantothenate + CTP + L-cysteine -> N-((R)-4-Phosphopantothenoyl)-L-cysteine + CMP + H+ + Diphosphate | cytosol | 6.3.2.5 | HMPREF0776_RS03615 | -

Genes: HMPREF0776_RS13845, HMPREF0776_RS06175, HMPREF0776_RS13295, HMPREF0776_RS09485, HMPREF0776_RS08715, HMPREF0776_RS09480, HMPREF0776_RS09475, HMPREF0776_RS13540, HMPREF0776_RS03615, HMPREF0776_RS03135